Cardiolipin Biosynthesis CL(14:0/18:2(9Z,11Z)/20:0/i-24:0) (SMP0661529)

Organism: Rattus norvegicus
Category: Metabolite Pathway / Metabolic
Propagated by homology from SMP0221011

Summary:
Cardiolipin (CL) is an important component of the inner mitochondrial membrane where it constitutes about 20% of the total lipid composition. It is essential for the optimal function of numerous enzymes that are involved in mitochondrial energy metabolism (Wikipedia). Cardiolipin biosynthesis occurs mainly in the mitochondria, but there also exists an alternative synthesis route for CDP-diacylglycerol that takes place in the endoplasmic reticulum. This second route may supplement this pathway. All membrane-localized enzymes are coloured dark green in the image. First, dihydroxyacetone phosphate (or glycerone phosphate) from glycolysis is used by the cytosolic enzyme glycerol-3-phosphate dehydrogenase [NAD(+)] to synthesize sn-glycerol 3-phosphate. Second, the mitochondrial outer membrane enzyme glycerol-3-phosphate acyltransferase esterifies an acyl-group to the sn-1 position of sn-glycerol 3-phosphate to form 1-acyl-sn-glycerol 3-phosphate (lysophosphatidic acid or LPA). Third, the enzyme 1-acyl-sn-glycerol-3-phosphate acyltransferase converts LPA into phosphatidic acid (PA or 1,2-diacyl-sn-glycerol 3-phosphate) by esterifying an acyl-group to the sn-2 position of the glycerol backbone. PA is then transferred to the inner mitochondrial membrane to continue cardiolipin synthesis. Fourth, magnesium-dependent phosphatidate cytidylyltransferase catalyzes the conversion of PA into CDP-diacylglycerol. Fifth, CDP-diacylglycerol--glycerol-3-phosphate 3-phosphatidyltransferase synthesizes phosphatidylglycerophosphate (PGP). Sixth, phosphatidylglycerophosphatase and protein-tyrosine phosphatase dephosphorylates PGP to form phosphatidylglycerol (PG). Last, cardiolipin synthase catalyzes the synthesis of cardiolipin by transferring a phosphatidyl group from a second CDP-diacylglycerol to PG. It requires a divalent metal cation cofactor.

References:
PMID 15057822, PMID 22673903, PMID 15489334, PMID 15632090